One subsystem of SRR9222101.asm1 (Gibbons-Lab/2021_microbiome_course_data), a genome-scale metabolic model of an organism or community that the file does not name: 97 reactions and 92 genes.
The model file names no subsystems; reactions are grouped by the subsystem or pathway that their identifiers have in BiGG, VMH, KEGG or MetaCyc, so a group may be only a fragment of its pathway.

1. S-Propane-1,2-diol facilitated transport
   (S)-Propane-1,2-diol [extracellular space] <=> (S)-Propane-1,2-diol [cytosol]

2. Lacaldehyde reductase (S-propane-1,2-diol forming), EC 1.1.1.77
   H+ + L-Lactaldehyde + NADH <=> (S)-Propane-1,2-diol + NAD+  (cytosol)
   Genes: k141_32_80 or k141_52_70

3. 1,3-propanediol dehydrogenase
   3-Hydroxypropanal + H+ + NADPH <=> 1,3-Propanediol + NADP+  (cytosol)
   Genes: k141_52_70

4. Arbutin 6-phosphate glucohydrolase, EC 3.2.1.86
   Arbutin 6-phosphate + H2O => D-Glucose 6-phosphate + Hydroquinone  (cytosol)
   Genes: k141_5_142 or k141_70_15 or (k141_5_142 and k141_70_15)

5. Phosphoglucomutase, EC 5.4.2.2, 5.4.2.5, 5.4.2.8
   D-Glucose 1-phosphate <=> D-Glucose 6-phosphate  (cytosol)
   Genes: k141_18_71 or k141_21_2 or k141_30_22 or k141_30_26 or k141_32_91 or k141_67_66 or k141_70_45

6. Acetyl-CoA:acetoacetyl-CoA transferase, EC 2.8.3.8, 2.8.3.9
   Acetoacetate + Acetyl-CoA => Acetoacetyl-CoA + Acetate  (cytosol)
   Genes: k141_9_30

7. N-acetylmuramate 6-phosphate hydrolase, EC 4.2.1.126
   N-acetylmuramate 6-phosphate + H2O => N-Acetyl-D-glucosamine 6-phosphate + D-Lactate  (cytosol)
   Genes: k141_21_32

8. N-acetylglucosamine-6-phosphate deacetylase, EC 3.5.1.25
   N-Acetyl-D-glucosamine 6-phosphate + H2O => Acetate + D-Glucosamine 6-phosphate  (cytosol)
   Genes: k141_13_51 or k141_40_61

9. Glucosamine-6-phosphate deaminase, EC 3.5.99.6
   D-Glucosamine 6-phosphate + H2O => D-Fructose 6-phosphate + Ammonium  (cytosol)
   Genes: k141_13_47

10. D-fructose 6-phosphate phosphatase
   D-Fructose 6-phosphate + H2O => D-Fructose + Phosphate  (cytosol)
   Genes: k141_13_44 or k141_30_26 or k141_38_8 or k141_49_47

11. Mannitol-1-phosphate 5-dehydrogenase, EC 1.1.1.17
   D-Mannitol 1-phosphate + NAD+ <=> D-Fructose 6-phosphate + H+ + NADH  (cytosol)
   Genes: k141_35_19

12. Mannose-6-phosphate isomerase, EC 5.3.1.8
   D-Mannose 6-phosphate <=> D-Fructose 6-phosphate  (cytosol)
   Genes: k141_35_6 or k141_37_47 or k141_5_64 or k141_5_99

13. Sorbitol-6-phosphate dehydrogenase, EC 1.1.1.140
   NAD+ + D-Sorbitol 6-phosphate <=> D-Fructose 6-phosphate + H+ + NADH  (cytosol)

14. N-acetylmannosamine 6-phosphate epimerase, EC 5.1.3.9
   N-Acetyl-D-mannosamine 6-phosphate <=> N-Acetyl-D-glucosamine 6-phosphate  (cytosol)
   Genes: k141_2_4

15. Adenosine hydrolase, EC 3.2.2.1, 3.2.2.7, 3.2.2.8
   Adenosine + H2O => Adenine + D-Ribose  (cytosol)
   Genes: k141_38_22

16. Aldehyde dehydrogenase (phenylacetaldehyde, NAD), EC 1.2.1.39, 1.2.1.5
   H2O + NAD+ + Phenylacetaldehyde <=> 2 H+ + NADH + Phenylacetic acid  (cytosol)
   Genes: k141_32_80

17. Phenylacetate-CoA ligase, EC 6.2.1.30
   ATP + CoA + Phenylacetic acid => AMP + Phenylacetyl-CoA + Diphosphate  (cytosol)

18. Aldehyde dehydrogenase (propanal, NADP)
   H2O + NADP+ + Propanal => 2 H+ + NADPH + Propionate (n-C3:0)  (cytosol)
   Genes: k141_52_70

19. Propionate kinase, EC 2.7.2.15
   ADP + Propanoyl phosphate <=> ATP + Propionate (n-C3:0)  (cytosol)
   Genes: k141_75_5

20. Aldehyde dehydrogenase (butanal, NAD)
   Butanal + H2O + NAD+ => Butyrate (n-C4:0) + 2 H+ + NADH  (cytosol)
   Genes: k141_32_80

21. N-acetyl-D-mannosamine kinase, EC 2.7.1.60
   N-Acetyl-D-mannosamine + ATP => N-Acetyl-D-mannosamine 6-phosphate + ADP + H+  (cytosol)
   Genes: k141_45_94

22. L-ascorbate 6-phosphate lactonase, EC 3.1.1.-
   L-ascorbate-6-phosphate + H2O => 3-keto-L-gulonate-6-phosphate + H+  (cytosol)

23. 3-keto-L-gulonate 6-phosphate decarboxylase, EC 4.1.1.85
   3-keto-L-gulonate-6-phosphate + H+ => CO2 + L-Xylulose 5-phosphate  (cytosol)

24. L-xylulose 5-phosphate 3-epimerase, EC 5.-.-.-, 5.1.3.22
   L-Xylulose 5-phosphate => L-Ribulose 5-phosphate  (cytosol)

25. L-ribulose-phosphate 4-epimerase, EC 5.1.3.4
   L-Ribulose 5-phosphate <=> D-Xylulose 5-phosphate  (cytosol)
   Genes: k141_21_75

26. 6-phospho-beta-glucosidase
   6-Phospho-beta-D-glucosyl-(1,4)-D-glucose + H2O => D-Glucose 6-phosphate + D-Glucose  (cytosol)
   Genes: k141_38_23 or k141_5_142 or k141_70_15

27. 3,5-cyclic-nucleotide phosphodiesterase
   Cyclic diguanosine monophosphate + H2O => 5-Phosphoguanylyl(3->5)guanosine + H+  (cytosol)
   Genes: k141_18_64 or k141_24_82 or k141_49_2 or k141_52_14 or k141_52_8 or k141_56_91

28. Cytidine hydrolase, EC 3.2.2.3, 3.2.2.8
   Cytidine + H2O => Cytosine + D-Ribose  (cytosol)
   Genes: k141_38_22

29. Diacetylchitobiose-6-phosphate hydrolase
   Diacetylchitobiose-6-phosphate + H2O => N-Acetyl-D-glucosamine 6-phosphate + N-Acetyl-D-glucosamine  (cytosol)
   Genes: k141_5_142 or k141_6_19

30. Deoxyribokinase, EC 2.7.1.15
   ATP + Deoxyribose => 2-Deoxy-D-ribose 5-phosphate + ADP + H+  (cytosol)

31. Deoxyribose-phosphate aldolase, EC 4.1.2.4
   2-Deoxy-D-ribose 5-phosphate => Acetaldehyde + Glyceraldehyde 3-phosphate  (cytosol)
   Genes: k141_5_73 or k141_62_46

32. Aldehyde dehydrogenase (acetaldehyde, NAD), EC 1.2.1.3, 1.2.1.5
   Acetaldehyde + H2O + NAD+ => Acetate + 2 H+ + NADH  (cytosol)
   Genes: k141_32_80

33. Aldehyde dehydrogenase (acetaldehyde, NADP), EC 1.2.1.-, 1.2.1.4, 1.2.1.5
   Acetaldehyde + H2O + NADP+ => Acetate + 2 H+ + NADPH  (cytosol)
   Genes: k141_22_39 or k141_32_80 or k141_52_70

34. Glyceraldehyde-3-phosphate phosphatase
   Glyceraldehyde 3-phosphate + H2O => D-Glyceraldehyde + Phosphate  (cytosol)
   Genes: k141_32_91

35. Alcohol dehydrogenase (glycerol), EC 1.1.1.21, 1.1.1.72
   D-Glyceraldehyde + H+ + NADH <=> Glycerol + NAD+  (cytosol)
   Genes: k141_52_70 or k141_77_243

36. Glycerol dehydrogenase, EC 1.1.1.6
   Glycerol + NAD+ => Dihydroxyacetone + H+ + NADH  (cytosol)
   Genes: k141_77_243

37. Dihydroxyacetone phosphotransferase, EC 2.7.1.121
   Dihydroxyacetone + Phosphoenolpyruvate => Dihydroxyacetone phosphate + Pyruvate  (cytosol)
   Genes: (k141_40_44 and k141_40_45) or (k141_40_44 and k141_41_25) or (k141_40_45 and k141_41_25) or (k141_40_45 and k141_41_25 and k141_70_44)

38. Alkaline phosphatase, EC 3.1.3.1, 3.1.3.2
   Dihydroxyacetone phosphate + H2O => Dihydroxyacetone + Phosphate  (cytosol)
   Genes: k141_30_26

39. Glycerol-3-phosphate dehydrogenase (NADP), EC 1.1.1.94
   Glycerol 3-phosphate + NADP+ <=> Dihydroxyacetone phosphate + H+ + NADPH  (cytosol)
   Genes: k141_77_129

40. Tagatose-bisphosphate aldolase, EC 4.1.2.40
   D-Tagatose 1,6-biphosphate <=> Dihydroxyacetone phosphate + Glyceraldehyde 3-phosphate  (cytosol)
   Genes: k141_45_93 or (k141_35_21 and k141_52_75) or (k141_45_93 and k141_52_75) or (k141_52_75 and k141_81_42)

41. Methylisocitrate lyase, EC 4.1.3.30
   Methylisocitrate <=> Pyruvate + Succinate  (cytosol)
   Genes: k141_70_29

42. Glycerol kinase, EC 2.7.1.30
   ATP + Glycerol => ADP + Glycerol 3-phosphate + H+  (cytosol)
   Genes: k141_9_100

43. Glycerol-3-phosphatase, EC 3.1.3.2, 3.1.3.21
   Glycerol 3-phosphate + H2O => Glycerol + Phosphate  (cytosol)
   Genes: k141_49_47

44. Phosphopentomutase 2 (deoxyribose), EC 5.4.2.7
   2-Deoxy-D-ribose 1-phosphate <=> 2-Deoxy-D-ribose 5-phosphate  (cytosol)
   Genes: k141_77_115

45. D-fructose 1-phosphate phosphatase
   D-Fructose 1-phosphate + H2O => D-Fructose + Phosphate  (cytosol)
   Genes: k141_13_44 or k141_30_26

46. Beta-fructofuranosidase, EC 3.2.1.26
   H2O + Sucrose 6-phosphate => D-Fructose + D-Glucose 6-phosphate  (cytosol)

47. Fructose-1-phosphate kinase, EC 2.7.1.56
   ATP + D-Fructose 1-phosphate => ADP + D-Fructose 1,6-bisphosphate + H+  (cytosol)
   Genes: k141_5_102

48. A-galactosidase (melibiose), EC 3.2.1.22
   H2O + Melibiose => D-Galactose + D-Glucose  (cytosol)
   Genes: k141_5_142 or k141_67_22

49. Galactokinase, EC 2.7.1.6
   ATP + D-Galactose <=> ADP + Alpha-D-Galactose 1-phosphate + H+  (cytosol)
   Genes: k141_5_118

50. Galactitol-1-phosphate dehydrogenase, EC 1.1.1.251
   Galactitol 1-phosphate + NAD+ <=> H+ + NADH + D-Tagatose 6-phosphate  (cytosol)
   Genes: k141_52_20

51. Phosphofructokinase, EC 2.7.1.11, 2.7.1.144, 2.7.1.56
   ATP + D-Tagatose 6-phosphate => ADP + H+ + D-Tagatose 1,6-biphosphate  (cytosol)
   Genes: k141_52_75 or k141_5_102 or k141_77_364

52. Glycolate oxidase
   Glycolate + Menaquinone 8 => Glyoxylate + Menaquinol 8  (cytosol)

53. Glycolate oxidase
   2-Demethylmenaquinone 8 + Glycolate => 2-Demethylmenaquinol 8 + Glyoxylate  (cytosol)

54. Phosphogluconate phosphatase
   6-Phospho-D-gluconate + H2O => D-Gluconate + Phosphate  (cytosol)
   Genes: k141_30_26 or k141_32_91

55. 5-keto-D-gluconate 5-reductase
   D-Gluconate + NAD+ <=> 5-Dehydro-D-gluconate + H+ + NADH  (cytosol)
   Genes: k141_22_39

56. 3-hydroxyadipyl-CoA dehydrogenase (NAD+), EC 1.1.1.157, 1.1.1.35
   (3S)-3-Hydroxyadipyl-CoA + NAD+ <=> H+ + NADH + 3-Oxoadipyl-CoA  (cytosol)
   Genes: k141_9_32

57. Hydroxypyruvate isomerase, EC 5.3.1.22
   Hydroxypyruvate <=> 2-Hydroxy-3-oxopropanoate  (cytosol)
   Genes: k141_40_52

58. Tartronate semialdehyde reductase, EC 1.1.1.60
   2-Hydroxy-3-oxopropanoate + H+ + NADH <=> (R)-Glycerate + NAD+  (cytosol)
   Genes: k141_52_69

59. Hydroxypyruvate reductase (NADH), EC 1.1.1.26, 1.1.1.29, 1.1.1.81
   H+ + Hydroxypyruvate + NADH => (R)-Glycerate + NAD+  (cytosol)
   Genes: k141_18_77 or k141_67_80 or k141_76_2 or k141_77_1

60. Hydroxypyruvate reductase (NADPH), EC 1.1.1.79, 1.1.1.81
   H+ + Hydroxypyruvate + NADPH => (R)-Glycerate + NADP+  (cytosol)
   Genes: k141_18_77 or k141_76_2

61. Acetyl-CoA:hexanoate-CoA transferase, EC 2.8.3.8
   Acetyl-CoA + Hexanoate (n-C6:0) => Acetate + Hexanoyl-CoA (n-C6:0CoA)  (cytosol)

62. Ketoinositol reductase
   2-Inosose + H+ + NADPH => Myo-Inositol + NADP+  (cytosol)
   Genes: k141_52_21

63. Myo-Inositol:oxygen oxidoreductase, EC 1.13.99.1
   Myo-Inositol + O2 <=> D-Glucuronate + H2O + H+  (cytosol)

64. B-galactosidase, EC 3.2.1.108, 3.2.1.23
   H2O + Lactose => D-Galactose + D-Glucose  (periplasm)

65. Lactaldehyde dehydrogenase, EC 1.2.1.22
   H2O + L-Lactaldehyde + NAD+ => 2 H+ + L-Lactate + NADH  (cytosol)
   Genes: k141_32_80

66. Malate decarboxylating oxidoreductase (decarboxylating), EC 1.1.1.83
   D-Malate + NAD+ => CO2 + NADH + Pyruvate  (cytosol)
   Genes: k141_21_15 or k141_67_2

67. 3-Methylbutanoyl-CoA:(acceptor) 2,3-oxidoreductase, EC 1.3.8.4, 1.3.8.7, 1.3.99.10
   FAD + Isovaleryl-CoA <=> 3-Methylbut-2-enoyl-CoA + FADH2  (cytosol)
   Genes: k141_67_83 or k141_9_35

68. Maltose trehalose isomerase, EC 5.4.99.16
   Trehalose <=> Maltose  (cytosol)

69. Amylomaltase (maltotriose), EC 2.4.1.25
   Maltose + Maltotriose => D-Glucose + Maltotetraose  (cytosol)
   Genes: k141_67_30

70. Amylomaltase (maltotetraose), EC 2.4.1.25
   Maltose + Maltotetraose => D-Glucose + Maltopentaose  (cytosol)
   Genes: k141_67_30

71. Amylomaltase (maltopentaose), EC 2.4.1.25
   Maltose + Maltopentaose => D-Glucose + Maltohexaose  (cytosol)
   Genes: k141_67_30

72. Amylomaltase (maltohexaose), EC 2.4.1.25
   Maltose + Maltohexaose => D-Glucose + Maltoheptaose  (cytosol)
   Genes: k141_67_30

73. Maltodextrin glucosidase (maltoheptaose), EC 3.2.1.20
   H2O + Maltoheptaose => D-Glucose + Maltohexaose  (cytosol)
   Genes: k141_24_13 or k141_67_22

74. Maltodextrin glucosidase (maltohexaose), EC 3.2.1.20
   H2O + Maltohexaose => D-Glucose + Maltopentaose  (cytosol)
   Genes: k141_24_13 or k141_67_22

75. Maltodextrin glucosidase (maltopentaose), EC 3.2.1.20, 3.2.1.74
   H2O + Maltopentaose => D-Glucose + Maltotetraose  (cytosol)
   Genes: k141_24_13 or k141_67_22

76. Maltodextrin glucosidase (maltotetraose)
   H2O + Maltotetraose => D-Glucose + Maltotriose  (cytosol)
   Genes: k141_24_13 or k141_67_22

77. Maltodextrin glucosidase (maltotriose), EC 3.2.1.20
   H2O + Maltotriose => D-Glucose + Maltose  (cytosol)
   Genes: k141_24_13 or k141_37_19 or k141_67_22

78. Maltodextrin phosphorylase (maltopentaose), EC 2.4.1.1
   Maltopentaose + Phosphate <=> D-Glucose 1-phosphate + Maltotetraose  (cytosol)
   Genes: k141_24_11 or k141_67_31

79. Maltodextrin phosphorylase (maltohexaose), EC 2.4.1.1
   Maltohexaose + Phosphate <=> D-Glucose 1-phosphate + Maltopentaose  (cytosol)
   Genes: k141_24_11 or k141_67_31

80. Maltodextrin phosphorylase (maltoheptaose), EC 2.4.1.1
   Maltoheptaose + Phosphate <=> D-Glucose 1-phosphate + Maltohexaose  (cytosol)
   Genes: k141_24_11 or k141_67_31

81. 2-Oxobutanoate formate lyase, EC 2.3.1.54
   2-Oxobutanoate + CoA => Formate + Propanoyl-CoA  (cytosol)
   Genes: k141_81_2 or k141_81_46 or (k141_81_2 and k141_81_3) or (k141_81_2 and k141_9_62) or (k141_81_46 and k141_81_47) or (k141_77_423 and k141_81_46 and k141_81_47) or (k141_81_2 and k141_81_46 and k141_81_47)

82. 2-methylcitrate synthase, EC 2.3.3.5
   H2O + Oxaloacetate + Propanoyl-CoA => 2-Methylcitrate + CoA + H+  (cytosol)
   Genes: k141_67_3

83. 2-methylcitrate dehydratase, EC 4.2.1.79
   2-Methylcitrate => Cis-2-Methylaconitate + H2O  (cytosol)

84. 2-methylisocitrate dehydratase, EC 4.2.1.99
   Cis-2-Methylaconitate + H2O <=> Methylisocitrate  (cytosol)
   Genes: k141_67_4

85. Phosphate acetyltransferase, EC 2.3.1.222, 2.3.1.8
   Phosphate + Propanoyl-CoA => CoA + Propanoyl phosphate  (cytosol)
   Genes: k141_47_8 or k141_62_15 or k141_67_42

86. Phosphomannomutase, EC 5.4.2.8
   D-Mannose 1-phosphate <=> D-Mannose 6-phosphate  (cytosol)
   Genes: k141_18_71 or k141_37_47 or k141_70_45

87. Mannose 6-phosphate phosphatase
   H2O + D-Mannose 6-phosphate => D-Mannose + Phosphate  (cytosol)
   Genes: k141_13_44 or k141_32_91 or k141_38_8 or k141_49_47

88. Hexokinase (D-mannose:ATP), EC 2.7.1.1, 2.7.1.7
   ATP + D-Mannose => ADP + H+ + D-Mannose 6-phosphate  (cytosol)
   Genes: k141_77_360

89. Phosphopentomutase, EC 5.4.2.2, 5.4.2.7
   Alpha-D-Ribose 1-phosphate <=> Alpha-D-Ribose 5-phosphate  (cytosol)
   Genes: k141_18_71 or k141_70_45 or k141_77_115

90. Ribose 5-phosphate phosphatase
   H2O + Alpha-D-Ribose 5-phosphate => Phosphate + D-Ribose  (cytosol)
   Genes: k141_13_44 or k141_30_26 or k141_49_47

91. Sucrose hydrolyzing enzyme, EC 2.4.1.10, 2.4.1.4, 2.4.1.9, 3.2.1.10, 3.2.1.20, 3.2.1.26, 3.2.1.48
   H2O + Sucrose => D-Fructose + D-Glucose  (cytosol)
   Genes: k141_24_13 or k141_5_142

92. D Tagatose 1 phosphate kinase
   ATP + D-Tagatose-1-phosphate => ADP + 3 H+ + D-Tagatose 1,6-biphosphate  (cytosol)
   Genes: k141_77_458

93. Trehalose-6-phosphate hydrolase, EC 3.2.1.122, 3.2.1.93
   H2O + Alpha,alpha'-Trehalose 6-phosphate => D-Glucose 6-phosphate + D-Glucose  (cytosol)
   Genes: k141_24_13

94. Alpha,alpha-trehalase (periplasm), EC 3.2.1.28
   H2O + Trehalose => 2 D-Glucose  (periplasm)

95. UDPglucose 4-epimerase, EC 5.1.3.2
   UDPglucose <=> UDPgalactose  (cytosol)
   Genes: k141_22_17 or k141_22_30 or k141_71_11 or k141_77_432

96. Uridine hydrolase, EC 3.2.2.3
   H2O + Uridine => D-Ribose + Uracil  (cytosol)
   Genes: k141_38_22

97. Acyl-CoA dehydrogenase (pentanoyl-CoA)
   FAD + Pentanoyl-CoA <=> FADH2 + Pent-2-enoyl-CoA  (cytosol)
   Genes: k141_67_83 or k141_9_35

Subsystem: Alternate Carbon Metabolism